Campylobacter jejuni subsp. jejuni NCTC 11168 (ModelSEED/ProjectNotebooks): Cysteine and methionine metabolism
Organism: Campylobacter jejuni subsp. jejuni NCTC 11168 = ATCC 700819
12 reactions and 10 genes.
The model file names no subsystems; reactions are grouped by the subsystem or pathway that their identifiers have in BiGG, VMH, KEGG or MetaCyc, so a group may be only a fragment of its pathway.

1. serine O-acetyltransferase, EC 2.3.1.30
   Acetyl-CoA + L-Serine => CoA + O-Acetyl-L-serine  (cytosol)
   Genes: peg_702

2. O3-Acetyl-L-serine acetate-lyase (adding hydrogen sulfide), EC 2.5.1.47, 2.5.1.65
   O-Acetyl-L-serine + H2S => Acetate + H+ + L-Cysteine  (cytosol)
   Genes: peg_842

3. O-Acetyl-L-homoserine acetate-lyase (adding methanethiol)
   trdrd + H2S2O3 + O-Acetyl-L-homoserine <=> Homocysteine + Sulfite + Acetate + trdox  (cytosol)
   Genes: peg_1631

4. 5-Methyltetrahydropteroyltri-L-glutamate:L-homocysteine, EC 2.1.1.14
   Homocysteine + 5-Methyltetrahydropteroyltri-L-glutamate <=> L-Methionine + Tetrahydropteroyltri-L-glutamate  (cytosol)
   Genes: peg_1126

5. L-methionine:oxidized-thioredoxin S-oxidoreductase, EC 1.8.4.13, 1.8.4.14
   H2O + trdox + L-Methionine <=> trdrd + L-Methionine S-oxide  (cytosol)
   Genes: peg_598

6. ATP:L-methione S-adenosyltransferase, EC 2.5.1.6
   H2O + ATP + L-Methionine => PPi + Phosphate + S-Adenosyl-L-methionine  (cytosol)
   Genes: peg_1022

7. 5-Methyltetrahydrofolate:L-homocysteine S-methyltransferase, EC 2.1.1.13
   Homocysteine + 5-Methyltetrahydrofolate <=> Tetrahydrofolate + L-Methionine  (cytosol)
   Genes: GAP

8. O-Succinyl-L-homoserine succinate-lyase (adding cysteine), EC 2.5.1.-, 2.5.1.48
   O-Succinyl-L-homoserine + H2S <=> Succinate + Homocysteine + H+  (cytosol)
   Genes: peg_1631

9. L-Cysteine L-homocysteine-lyase (deaminating), EC 4.1.99.1, 4.4.1.1, 4.4.1.28
   H2O + L-Cysteine => Pyruvate + NH3 + H2S  (cytosol)
   Genes: peg_1314 and peg_1313

10. O-Acetyl-L-homoserine acetate-lyase (adding methanethiol), EC 2.5.1.49, 4.2.99.10
   O-Acetyl-L-homoserine + H2S => Homocysteine + Acetate + H+  (cytosol)
   Genes: peg_1631

11. Succinyl-CoA:L-homoserine O-succinyltransferase, EC 2.3.1.46
   Succinyl-CoA + L-Homoserine => O-Succinyl-L-homoserine + CoA  (cytosol)
   Genes: peg_1630

12. O-Succinyl-L-homoserine succinate-lyase (adding cysteine), EC 2.5.1.48, 4.3.1.-
   H2O + O-Succinyl-L-homoserine => Succinate + 2-Oxobutyrate + H+ + NH3  (cytosol)
   Genes: GAP

Genes: peg_1631, peg_1314, peg_1313, GAP, peg_598, peg_1022, peg_1126, peg_702, peg_1630, peg_842